One subsystem of 2702.471 (emmamglass/bacterialvaginosis_interactions), a genome-scale metabolic model of Gardnerella vaginalis: 12 reactions and 9 genes.
The model file names no subsystems; reactions are grouped by the subsystem or pathway that their identifiers have in BiGG, VMH, KEGG or MetaCyc, so a group may be only a fragment of its pathway.
The model names genes by KEGG entries, such as gva:HMPREF0424_0240. These are probably homologs, not this organism's own genes.

1. UDP-N-acetylmuramate:NADP+ oxidoreductase, EC 1.1.1.158, 1.3.1.98
   NADP + UDP-MurNAc ⇌ UDP-N-acetylglucosamine enolpyruvate + NADPH + H+  (cytosol)
   Genes: gva:HMPREF0424_0240

2. UDP-N-acetylmuramate:NADP+ oxidoreductase, EC 1.1.1.158, 1.3.1.98
   UDP-MurNAc + NAD ⇌ NADH + H+ + UDP-N-acetylglucosamine enolpyruvate  (cytosol)
   Genes: gva:HMPREF0424_0240

3. Udp-4-Deoxy-4-Formamido-L-Arabinose:Undecaprenyl-Phosphate 4-Deoxy-4-Formamido-L-Arabinosyltransferase, EC 2.4.2.-, 2.7.8.30
   UDP-L-Ara4FN + H+ + Undecaprenylphosphate ⇌ Undecaprenyl phosphate alpha-L-Ara4FN + UDP  (cytosol)
   Genes: pdq:CL55_00014920

4. chitobiose N-acetylglucosaminohydrolase, EC 3.2.1.52
   Chitobiose + H2O ⇌ 2 N-Acetyl-beta-D-glucosamine  (cytosol)
   Genes: rim:ROI_35740

5. ATP:N-acetyl-D-glucosamine 6-phosphotransferase, EC 2.7.1.59
   N-Acetyl-D-glucosamine + ATP ⇌ N-Acetyl-D-glucosamine 6-phosphate + ADP + H+  (cytosol)

6. N-Acetyl-D-glucosamine-6-phosphate amidohydrolase, EC 3.5.1.25
   N-Acetyl-D-glucosamine 6-phosphate + H2O ⇌ Acetate + D-Glucosamine phosphate  (cytosol)
   Genes: gvg:HMPREF0421_20182

7. Phosphoglucosamine Mutase, EC 5.4.2.10
   D-Glucosamine phosphate ⇌ D-Glucosamine1-phosphate  (cytosol)
   Genes: gva:HMPREF0424_1148

8. Glucosamine-1-Phosphate N-Acetyltransferase, EC 2.3.1.157
   D-Glucosamine1-phosphate + Acetyl-CoA → CoA + H+ + N-Acetyl-D-glucosamine1-phosphate  (cytosol)
   Genes: gvh:HMPREF9231_0599

9. Udp-N-Acetylglucosamine Diphosphorylase, EC 2.7.7.23
   UTP + N-Acetyl-D-glucosamine1-phosphate ⇌ UDP-N-acetylglucosamine + PPi  (cytosol)
   Genes: gvh:HMPREF9231_0599

10. Phosphoenolpyruvate:Udp-N-Acetyl-D-Glucosamine 1-Carboxyvinyl-Transferase, EC 2.5.1.7
   UDP-N-acetylglucosamine + Phosphoenolpyruvate → UDP-N-acetylglucosamine enolpyruvate + Phosphate  (cytosol)
   Genes: gva:HMPREF0424_0206 or bcv:Bcav_3260

11. D-Glucosamine-6-Phosphate Aminohydrolase (Ketol Isomerizing), EC 3.5.99.6
   H2O + D-Glucosamine phosphate ⇌ NH3 + 6-O-phosphonato-beta-D-fructofuranose  (cytosol)
   Genes: gvh:HMPREF9231_0060

12. N-Acetylmuramate 6-Phosphate Hydro-Lyase (N-Acetyl-D-Glucosamine 6-Phosphate Forming), EC 4.2.1.126
   MurNAc 6-phosphate + H2O ⇌ D-Lactate + N-Acetyl-D-glucosamine 6-phosphate  (cytosol)

Subsystem: Amino sugar and nucleotide sugar metabolism